Pentose and glucuronate interconversions in Porphyromonas gingivalis ATCC 33277
Subsystem of AGORA2 Porphyromonas gingivalis ATCC 33277, a genome-scale metabolic model of Porphyromonas gingivalis ATCC 33277, version 2.01. It holds 11 reactions and 16 genes.
Reactions are grouped by the subsystem they have in other AGORA2 strains.

reaction | equation | compartment | EC | gene rule | PMID
arabinose-5-phosphate isomerase | D-ribulose 5-phosphate(2-) <=> D-Arabinose 5-phosphate | cytoplasm | 5.3.1.13 | CF001_RS20495 | -
L-arabinose isomerase | L-arabinose <=> L-Ribulose | cytoplasm | 5.3.1.4 | CF001_RS17850 or PGN_RS07155 | -
GDP-4-keto-6-deoxy-D-mannose Epimerase | GDP-4-dehydro-6-deoxy-alpha-D-mannose(2-) <=> GDP-4-keto-6-L-deoxygalactose | cytoplasm | - | PGN_RS05175 | -
GDP-4-keto-6-L-deoxygalactose Reductase | GDP-4-keto-6-L-deoxygalactose + H+ + NADPH <=> GDP-L-fucose(2-) + NADP+ | cytoplasm | - | PGN_RS05175 | -
L-Galactono-1,4-lactone:oxygen 3-oxidoreductase | L-Galactono-1,4-lactone + O2 <=> L-ascorbate + Hydrogen peroxide + H+ | cytoplasm | - | hemG | -
ATP:D-galacturonate 1-phosphotransferase | ATP + D-Galacturonate <=> ADP + D-Galacturonate 1-phosphate | cytoplasm | - | CF001_RS11915 or udk or CF001_RS18960 | -
L-ribulose-5-phosphate 3-epimerase | L-Ribulose 5-phosphate <=> L-Xylulose 5-phosphate | cytoplasm | - | 431947.7.514_38.peg | -
UDP-4-amino-4-deoxy-L-arabinose formyltransferase | 10-Formyltetrahydrofolate + UDP-4-amino-4-deoxy-L-arabinose <=> H+ + 5,6,7,8-Tetrahydrofolate + Uridine 5-diphospho-beta-(4-deoxy-4-formamido-L-arabinose) | cytoplasm | - | ftcD | -
UDPglucoseNAD+ oxidoreductase | H2O + 2 NAD+ + UDPglucose <=> 3 H+ + 2 NADH + UDP-D-glucuronate | cytoplasm | 1.1.1.22 | CF001_RS13120 or CF001_RS16445 | -
UDPglucuronate 4-epimerase | UDP-D-glucuronate <=> UDPgalacturonate | cytoplasm | - | CF001_RS12555 or mce | -
xylose isomerase | aldehydo-D-xylose <=> D-xylulose | cytoplasm | 5.3.1.5 | CF001_RS15980 or PGN_RS05540 | -

Genes: CF001_RS20495, CF001_RS17850, PGN_RS07155, PGN_RS05175, hemG, CF001_RS11915, udk, CF001_RS18960, 431947.7.514_38.peg, ftcD, CF001_RS13120, CF001_RS16445, CF001_RS12555, mce, CF001_RS15980, PGN_RS05540